One subsystem of AGORA2 Bifidobacterium longum longum JCM 1217, a genome-scale metabolic model of Bifidobacterium longum longum JCM 1217, version 2.01: 22 reactions and 22 genes.

1. alcohol dehydrogenase (ethanol), EC 1.1.1.1, 1.1.1.71
   Ethanol + NAD+ <=> Acetaldehyde + H+ + NADH  (cytosol)
   Genes: 565042.11.peg.846 or 565042.11.peg.1749
   Rhea 25293; KEGG R00754; MetaNetX MNXR95725

2. Aldehyde Dehydrogenase (Acetaldehyde, NAD), EC 1.2.1.3, 1.2.1.5
   Acetaldehyde + H2O + NAD+ => Acetate + 2 H+ + NADH  (cytosol)
   Genes: 565042.11.peg.509
   Rhea 25297; KEGG R00710; MetaNetX MNXR95749

3. Enolase, EC 4.2.1.11
   D-Glycerate 2-phosphate <=> H2O + Phosphoenolpyruvate  (cytosol)
   Genes: 565042.3.624_3.peg
   Rhea 10167; KEGG R00658; MetaNetX MNXR97932

4. Pyruvate Kinase, EC 2.7.1.40
   ADP + H+ + Phosphoenolpyruvate => ATP + Pyruvate  (cytosol)
   Genes: 565042.3.658_36.peg
   Rhea 18160; KEGG R00200; MetaNetX MNXR103371

5. L-Lactate Dehydrogenase, EC 1.1.1.27
   L-lactate + NAD+ <=> H+ + NADH + Pyruvate  (cytosol)
   Genes: 565042.11.peg.1148 or 565042.11.peg.1341
   Rhea 23447; KEGG R00703; MetaNetX MNXR101040

6. glucose-1-phosphate adenylyltransferase, EC 2.7.7.27
   ATP + D-Glucose 1-phosphate + H+ => ADP alpha-D-glucoside(2-) + Diphosphate  (cytosol)
   Genes: 565042.11.peg.788
   MetaNetX MNXR33815

7. Polyphosphate glucokinase (EC 2.7.1.63)
   D-glucose + triphosphate(5-) => D-Glucose 6-phosphate + H+ + Diphosphate  (cytosol)
   Genes: 565042.11.peg.1461

8. alpha-D-Glucose 6-phosphate ketol-isomerase, EC 5.3.1.9
   D-Glucose 6-phosphate <=> beta-D-glucose 6-phosphate  (cytosol)
   Genes: 565042.11.peg.347
   MetaNetX MNXR69084

9. beta-D-Glucose 6-phosphate ketol-isomerase, EC 5.3.1.9
   beta-D-glucose 6-phosphate <=> D-Fructose 6-phosphate  (cytosol)
   Genes: 565042.11.peg.347
   MetaNetX MNXR82946

10. Phosphofructokinase, EC 2.7.1.11
   ATP + D-Fructose 6-phosphate => ADP + D-Fructose 1,6-bisphosphate + H+  (cytosol)
   MetaNetX MNXR102507

11. Fructose-Bisphosphate Aldolase, EC 4.1.2.13
   D-Fructose 1,6-bisphosphate <=> Dihydroxyacetone phosphate + Glyceraldehyde 3-phosphate  (cytosol)
   Genes: 565042.3.95_5.peg
   Rhea 14732; KEGG R01068; MetaNetX MNXR99459

12. Triose-Phosphate Isomerase, EC 5.3.1.1
   Dihydroxyacetone phosphate <=> Glyceraldehyde 3-phosphate  (cytosol)
   Genes: 565042.3.1148_45.peg
   KEGG R01015; MetaNetX MNXR104918

13. Glyceraldehyde-3-Phosphate Dehydrogenase, EC 1.2.1.12, 1.2.1.59
   Glyceraldehyde 3-phosphate + NAD+ + phosphate <=> 3-Phospho-D-glyceroyl phosphate + H+ + NADH  (cytosol)
   Genes: 565042.3.1288_11.peg
   Rhea 10303; KEGG R01061; MetaNetX MNXR100040

14. Acylphosphatase, EC 3.6.1.7
   3-Phospho-D-glyceroyl phosphate + H2O => 3-Phospho-D-glycerate + H+ + phosphate  (cytosol)
   Genes: 565042.11.peg.1356
   KEGG R01515; MetaNetX MNXR95410

15. Phosphoglycerate Kinase, EC 2.7.2.3
   3-Phospho-D-glycerate + ATP <=> 3-Phospho-D-glyceroyl phosphate + ADP  (cytosol)
   Genes: 565042.3.1149_30.peg
   Rhea 14804; KEGG R01512; MetaNetX MNXR102538

16. Phosphoglycerate Mutase, EC 5.4.2.1, 5.4.2.11, 5.4.2.12
   D-Glycerate 2-phosphate <=> 3-Phospho-D-glycerate  (cytosol)
   Genes: 565042.3.1664_33.peg or 565042.3.670_33.peg
   Rhea 15904; KEGG R01518; MetaNetX MNXR102547

17. Glucose-6-Phosphate Isomerase, EC 5.3.1.9
   D-Glucose 6-phosphate <=> D-Fructose 6-phosphate  (cytosol)
   Genes: 565042.3.345_27.peg
   MetaNetX MNXR102535

18. Phosphoglucomutase, EC 5.4.2.2, 5.4.2.5, 5.4.2.8
   D-Glucose 1-phosphate <=> D-Glucose 6-phosphate  (cytosol)
   Genes: 565042.11.peg.1696 or 565042.11.peg.645
   KEGG R08639; MetaNetX MNXR102548

19. Hexokinase (D-Glucose:ATP), EC 2.7.1.1, 2.7.1.2
   ATP + D-glucose => ADP + D-Glucose 6-phosphate + H+  (cytosol)
   Rhea 17828; KEGG R00299; MetaNetX MNXR100612

20. pyruvate dehydrogenase (dihydrolipoamide dehydrogenase), EC 1.8.1.4
   dihydrolipoamide + NAD+ => H+ + lipoamide + NADH  (cytosol)
   Genes: 565042.11.peg.574 or 565042.11.peg.1701
   MetaNetX MNXR55548

21. Phosphofructokinase, EC 2.7.1.11
   ATP + D-Tagatose 6-phosphate => ADP + H+ + D-Tagatose 1,6-biphosphate  (cytosol)
   MetaNetX MNXR4173

22. D-Glyceraldehyde:NAD+ Oxidoreductase Ec:1.2.1.3
   D-Glyceraldehyde + H2O + NAD+ <=> D-glycerate + 2 H+ + NADH  (cytosol)
   Genes: 565042.11.peg.509
   MetaNetX MNXR2740

Subsystem: Glycolysis/gluconeogenesis